One subsystem of AGORA2 Helicobacter pylori UM045, a genome-scale metabolic model of Helicobacter pylori UM045, version 2.01: 6 reactions and 8 genes.
Reactions are grouped by the subsystem they have in other AGORA2 strains.

1. Acetate Coenzyme A Ligase (ADP-Forming), EC 6.2.1.13
   ATP + CoA + Propionate => ADP + phosphate + Propanoyl-CoA  (cytoplasm)
   Genes: (H268_RS0103075 or WP_024117921.1) and unknown gene

2. S 2 Methyl 3 oxopropanoyl CoA pyruvate carboxyltransferase
   (S)-methylmalonyl-CoA(5-) + Pyruvate <=> Oxaloacetate + Propanoyl-CoA  (cytoplasm)
   Genes: H268_RS0102875 or WP_024117889.1

3. Malonyl CoA pyruvate carboxytransferase
   Malonyl-CoA + Pyruvate <=> Acetyl-CoA + Oxaloacetate  (cytoplasm)
   Genes: H268_RS0102875 or WP_024117889.1

4. ATP:branched-chain-fatty-acid 1-phosphotransferase
   ATP + H+ + Isobutyrate, 2-Methylpropanoate <=> 2-Methylpropanoyl phosphate + ADP  (cytoplasm)
   Genes: WP_024118331.1

5. (S)-Methylmalonyl-CoA hydrolase
   H2O + (S)-methylmalonyl-CoA(5-) <=> Methylmalonate + CoA + H+  (cytoplasm)
   Genes: H268_RS0107430

6. 3-Oxopropanoate:NADP+ oxidoreductase (decarboxylating, CoA-acetylating)
   CoA + 3-oxopropanoate + NADP+ <=> H+ + Malonyl-CoA + NADPH  (cytoplasm)
   Genes: WP_024118356.1 or H268_RS0106060

Subsystem: Propanoate metabolism